A KEGG organism pathway
Organism: Listeria monocytogenes 08-5923 (serotype 1/2a) (Prokaryotes > Bacteria > Bacilli > Listeria)
The steps and any description are KEGG's general ones. This genome's genes are matched to them by orthology.

[Reactions]
* Catechol => 2-Hydroxymuconate semialdehyde. Catechol + Oxygen <=> 2-Hydroxymuconate semialdehyde (R00816, EC 1.13.11.2). Catalysed by catechol 2,3-dioxygenase: LM5923_0676.
* 2-Hydroxymuconate <=> gamma-Oxalocrotonate (R03966, EC 5.3.2.6). Catalysed by 4-oxalocrotonate tautomerase: LM5923_2708.
* Acetaldehyde => Acetyl-CoA. Acetaldehyde + CoA + NAD+ <=> Acetyl-CoA + NADH + H+ (R00228, EC 1.2.1.10). Catalysed by acetaldehyde dehydrogenase / alcohol dehydrogenase: LM5923_1733.
* 4-Methylcatechol => 2-Hydroxy-5-methyl-cis,cis-muconic semialdehyde. 4-Methylcatechol + Oxygen <=> 2-Hydroxy-5-methyl-cis,cis-muconic semialdehyde (R05295, EC 1.13.11.2). Catalysed by catechol 2,3-dioxygenase: LM5923_0676.
* 2-Hydroxy-5-methyl-cis,cis-muconate <=> 2-Oxo-5-methyl-cis-muconate (R05389, EC 5.3.2.6). Catalysed by 4-oxalocrotonate tautomerase: LM5923_2708.
* 2,3-Dihydroxytoluene => 2-Hydroxy-6-keto-2,4-heptadienoate. 2,3-Dihydroxytoluene + Oxygen <=> 2-Hydroxy-6-keto-2,4-heptadienoate (R04089, EC 1.13.11.2). Catalysed by catechol 2,3-dioxygenase: LM5923_0676.
* 3-Vinylcatechol => 2-Hydroxy-6-oxoocta-2,4,7-trienoate. 3-Vinylcatechol + Oxygen <=> 2-Hydroxy-6-oxoocta-2,4,7-trienoate (R05404, EC 1.13.11.2). Catalysed by catechol 2,3-dioxygenase: LM5923_0676.
* 1-Hydroxymethylnaphthalene => 1-Naphthaldehyde. 1-Hydroxymethylnaphthalene + NAD+ <=> 1-Naphthaldehyde + NADH + H+ (R06917, EC 1.1.1.1). Catalysed by acetaldehyde dehydrogenase / alcohol dehydrogenase: LM5923_1733.
* (2-Naphthyl)methanol => 2-Naphthaldehyde. (2-Naphthyl)methanol + NAD+ <=> 2-Naphthaldehyde + NADH + H+ (R06927, EC 1.1.1.1). Catalysed by acetaldehyde dehydrogenase / alcohol dehydrogenase: LM5923_1733.

The pathway described above: Degradation of aromatic compounds - Listeria monocytogenes 08-5923 (serotype 1/2a)
KEGG pathway lmy01220
Class: Pathway map

Microorganisms are known to be capable of degrading diverse chemical substances including man-made chemicals in the environment that are mostly aromatic compounds. This diagram illustrates combination patterns of reaction modules for biodegradation of aromatic compounds, consisting of three main types of ring dihydroxylation modules, followed by meta- or ortho-cleavage modules, together with an optional preprocessing module for converting methyl group to carboxyl group on the aromatic ring.
